A KEGG organism pathway
Organism: Actinoplanes missouriensis (Prokaryotes > Bacteria > Actinomycetota > Actinoplanes) (part 2 of 9)
Derived from the reference map by orthology, which does not show that the pathway is active here.

Reaction sequence 10
1. L-Glutamate <=> L-Glutamyl-tRNA(Glu). tRNA(Glu) + L-Glutamate + ATP <=> L-Glutamyl-tRNA(Glu) + Diphosphate + AMP (R05578, EC 6.1.1.17). Catalysed by glutamyl-tRNA synthetase: AMIS_13150.
2. L-Glutamyl-tRNA(Glu) <=> (S)-4-Amino-5-oxopentanoate. L-Glutamyl-tRNA(Glu) + NADPH + H+ <=> (S)-4-Amino-5-oxopentanoate + tRNA(Glu) + NADP+ (R04109, EC 1.2.1.70). Catalysed by glutamyl-tRNA reductase: AMIS_75820.
3. (S)-4-Amino-5-oxopentanoate <=> 5-Aminolevulinate. 5-Aminolevulinate <=> (S)-4-Amino-5-oxopentanoate (R02272, EC 5.4.3.8). Catalysed by glutamate-1-semialdehyde 2,1-aminomutase: AMIS_1860, AMIS_27280, AMIS_36360.
4. 5-Aminolevulinate <=> Porphobilinogen. 2 5-Aminolevulinate <=> Porphobilinogen + 2 H2O (R00036, EC 4.2.1.24). Catalysed by porphobilinogen synthase: AMIS_75790.
5. Porphobilinogen <=> Hydroxymethylbilane. 4 Porphobilinogen + H2O <=> Hydroxymethylbilane + 4 Ammonia (R00084, EC 2.5.1.61). Catalysed by hydroxymethylbilane synthase: AMIS_5580, AMIS_75810.
6. Hydroxymethylbilane <=> Uroporphyrinogen III. Hydroxymethylbilane <=> Uroporphyrinogen III + H2O (R03165, EC 4.2.1.75). Catalysed by uroporphyrinogen-III synthase: AMIS_38480, AMIS_6550; uroporphyrinogen III methyltransferase / synthase: AMIS_75800.
7. Uroporphyrinogen III <=> Coproporphyrinogen III. Uroporphyrinogen III <=> Coproporphyrinogen III + 4 CO2 (R03197, EC 4.1.1.37). Catalysed by uroporphyrinogen decarboxylase: AMIS_68300.
8. Coproporphyrinogen III <=> Protoporphyrinogen IX. Coproporphyrinogen III + 2 S-Adenosyl-L-methionine <=> Protoporphyrinogen IX + 2 CO2 + 2 L-Methionine + 2 5'-Deoxyadenosine (R06895, EC 1.3.98.3). Catalysed by oxygen-independent coproporphyrinogen III oxidase: AMIS_45960.
9. Protoporphyrinogen IX <=> Protoporphyrin. Protoporphyrinogen IX + 3 Oxygen <=> Protoporphyrin + 3 Hydrogen peroxide (R03222, EC 1.3.3.4). Catalysed by protoporphyrinogen/coproporphyrinogen III oxidase: AMIS_68290.
10. Protoporphyrin <=> Heme. Protoporphyrin + Fe2+ <=> Heme + 2 H+ (R00310, EC 4.98.1.1). Catalysed by protoporphyrin/coproporphyrin ferrochelatase: AMIS_16710.

Reaction sequence 11
1. GTP <=> 2,5-Diamino-6-(5-phospho-D-ribosylamino)pyrimidin-4(3H)-one. GTP + 4 H2O <=> Formate + 2,5-Diamino-6-(5-phospho-D-ribosylamino)pyrimidin-4(3H)-one + 2 Orthophosphate (R00425, EC 3.5.4.25). Catalysed by GTP cyclohydrolase II: AMIS_13360, AMIS_50940, AMIS_60390; 3,4-dihydroxy 2-butanone 4-phosphate synthase / GTP cyclohydrolase II: AMIS_61940.
2. 2,5-Diamino-6-(5-phospho-D-ribosylamino)pyrimidin-4(3H)-one <=> 5-Amino-6-(5'-phosphoribosylamino)uracil. 2,5-Diamino-6-(5-phospho-D-ribosylamino)pyrimidin-4(3H)-one + H2O <=> 5-Amino-6-(5'-phosphoribosylamino)uracil + Ammonia (R03459, EC 3.5.4.26). Catalysed by diaminohydroxyphosphoribosylaminopyrimidine deaminase / 5-amino-6-(5-phosphoribosylamino)uracil reductase: AMIS_60380, AMIS_61960.
3. 5-Amino-6-(5'-phosphoribosylamino)uracil <=> 5-Amino-6-(5'-phospho-D-ribitylamino)uracil. 5-Amino-6-(5'-phospho-D-ribitylamino)uracil + NADP+ <=> 5-Amino-6-(5'-phosphoribosylamino)uracil + NADPH + H+ (R03458, EC 1.1.1.193). Catalysed by diaminohydroxyphosphoribosylaminopyrimidine deaminase / 5-amino-6-(5-phosphoribosylamino)uracil reductase: AMIS_60380, AMIS_61960.
4. 5-Amino-6-(5'-phospho-D-ribitylamino)uracil <=> 5-Amino-6-(1-D-ribitylamino)uracil. 5-Amino-6-(5'-phospho-D-ribitylamino)uracil + H2O <=> 5-Amino-6-(1-D-ribitylamino)uracil + Orthophosphate (R07280, EC 3.1.3.104). Catalysed by FMN hydrolase / 5-amino-6-(5-phospho-D-ribitylamino)uracil phosphatase: AMIS_58710.
5. New starting compound: D-Ribulose 5-phosphate <=> L-3,4-Dihydroxybutan-2-one 4-phosphate. D-Ribulose 5-phosphate <=> L-3,4-Dihydroxybutan-2-one 4-phosphate + Formate (R07281, EC 4.1.99.12). Catalysed by 3,4-dihydroxy 2-butanone 4-phosphate synthase / GTP cyclohydrolase II: AMIS_61940.
6. 5-Amino-6-(1-D-ribitylamino)uracil + L-3,4-Dihydroxybutan-2-one 4-phosphate <=> 6,7-Dimethyl-8-(D-ribityl)lumazine. 5-Amino-6-(1-D-ribitylamino)uracil + L-3,4-Dihydroxybutan-2-one 4-phosphate <=> 6,7-Dimethyl-8-(D-ribityl)lumazine + 2 H2O + Orthophosphate (R04457, EC 2.5.1.78). Catalysed by 6,7-dimethyl-8-ribityllumazine synthase: AMIS_61930.
7. 6,7-Dimethyl-8-(D-ribityl)lumazine <=> Riboflavin. 2 6,7-Dimethyl-8-(D-ribityl)lumazine <=> Riboflavin + 5-Amino-6-(1-D-ribitylamino)uracil (R00066, EC 2.5.1.9). Catalysed by riboflavin synthase: AMIS_61950.
8. Riboflavin <=> FMN. ATP + Riboflavin <=> ADP + FMN (R00549, EC 2.7.1.26). Catalysed by riboflavin kinase / FMN adenylyltransferase: AMIS_69560.
9. FMN <=> FAD. ATP + FMN <=> Diphosphate + FAD (R00161, EC 2.7.7.2). Catalysed by riboflavin kinase / FMN adenylyltransferase: AMIS_69560.

Reaction sequence 12
1. Oxaloacetate <=> Phosphoenolpyruvate. GTP + Oxaloacetate <=> GDP + Phosphoenolpyruvate + CO2 (R00431, EC 4.1.1.32). Catalysed by phosphoenolpyruvate carboxykinase (GTP): AMIS_74370. Alternatively: ITP + Oxaloacetate <=> IDP + Phosphoenolpyruvate + CO2 (R00726, EC 4.1.1.32). Catalysed by phosphoenolpyruvate carboxykinase (GTP): AMIS_74370.
2. Phosphoenolpyruvate <=> 2-Phospho-D-glycerate. Reaction R00658 (AMIS_7570), as in step 9 of reaction sequence 7.
3. 2-Phospho-D-glycerate <=> 3-Phospho-D-glycerate. Reaction R01518 (AMIS_76010), as in step 8 of reaction sequence 7.
4. 3-Phospho-D-glycerate <=> 3-Phospho-D-glyceroyl phosphate. Reaction R01512 (AMIS_16110), as in step 7 of reaction sequence 7.
5. 3-Phospho-D-glyceroyl phosphate <=> D-Glyceraldehyde 3-phosphate. Reaction R01061 (AMIS_13400, AMIS_16100, AMIS_55010), as in step 6 of reaction sequence 7.
6. D-Glyceraldehyde 3-phosphate <=> Glycerone phosphate. Reaction R01015 (AMIS_16120), as in step 5 of reaction sequence 7.
7. Glycerone phosphate + D-Glyceraldehyde 3-phosphate <=> D-Fructose 1,6-bisphosphate. Reaction R01068 (AMIS_1030), as in step 4 of reaction sequence 7.
8. D-Fructose 1,6-bisphosphate <=> D-Fructose 6-phosphate. D-Fructose 1,6-bisphosphate + H2O <=> D-Fructose 6-phosphate + Orthophosphate (R00762, EC 3.1.3.11). Catalysed by fructose-1,6-bisphosphatase II: AMIS_74290.

Reaction sequence 13
1. D-Glyceraldehyde 3-phosphate + Pyruvate <=> 1-Deoxy-D-xylulose 5-phosphate. Pyruvate + D-Glyceraldehyde 3-phosphate <=> 1-Deoxy-D-xylulose 5-phosphate + CO2 (R05636, EC 2.2.1.7). Catalysed by 1-deoxy-D-xylulose-5-phosphate synthase: AMIS_68420.
2. 1-Deoxy-D-xylulose 5-phosphate <=> 2-C-Methyl-D-erythritol 4-phosphate. 2-C-Methyl-D-erythritol 4-phosphate + NADP+ <=> 1-Deoxy-D-xylulose 5-phosphate + NADPH + H+ (R05688, EC 1.1.1.267). Catalysed by 1-deoxy-D-xylulose-5-phosphate reductoisomerase: AMIS_69970.
3. 2-C-Methyl-D-erythritol 4-phosphate <=> 4-(Cytidine 5'-diphospho)-2-C-methyl-D-erythritol. 2-C-Methyl-D-erythritol 4-phosphate + CTP <=> 4-(Cytidine 5'-diphospho)-2-C-methyl-D-erythritol + Diphosphate (R05633, EC 2.7.7.60). Catalysed by 2-C-methyl-D-erythritol 4-phosphate cytidylyltransferase: AMIS_77520.
4. 4-(Cytidine 5'-diphospho)-2-C-methyl-D-erythritol <=> 2-Phospho-4-(cytidine 5'-diphospho)-2-C-methyl-D-erythritol. 4-(Cytidine 5'-diphospho)-2-C-methyl-D-erythritol + ATP <=> 2-Phospho-4-(cytidine 5'-diphospho)-2-C-methyl-D-erythritol + ADP (R05634, EC 2.7.1.148). Catalysed by 4-diphosphocytidyl-2-C-methyl-D-erythritol kinase: AMIS_75080.
5. 2-Phospho-4-(cytidine 5'-diphospho)-2-C-methyl-D-erythritol <=> 2-C-Methyl-D-erythritol 2,4-cyclodiphosphate. 2-Phospho-4-(cytidine 5'-diphospho)-2-C-methyl-D-erythritol <=> 2-C-Methyl-D-erythritol 2,4-cyclodiphosphate + CMP (R05637, EC 4.6.1.12). Catalysed by 2-C-methyl-D-erythritol 2,4-cyclodiphosphate synthase: AMIS_77510.
6. 2-C-Methyl-D-erythritol 2,4-cyclodiphosphate <=> 1-Hydroxy-2-methyl-2-butenyl 4-diphosphate. 2-C-Methyl-D-erythritol 2,4-cyclodiphosphate + 2 Reduced ferredoxin <=> 1-Hydroxy-2-methyl-2-butenyl 4-diphosphate + H2O + 2 Oxidized ferredoxin (R08689, EC 1.17.7.1). Catalysed by (E)-4-hydroxy-3-methylbut-2-enyl-diphosphate synthase: AMIS_69950. Alternatively: 1-Hydroxy-2-methyl-2-butenyl 4-diphosphate + H2O + Oxidized flavodoxin <=> 2-C-Methyl-D-erythritol 2,4-cyclodiphosphate + Reduced flavodoxin (R10859, EC 1.17.7.3). Catalysed by (E)-4-hydroxy-3-methylbut-2-enyl-diphosphate synthase: AMIS_69950.
7. 1-Hydroxy-2-methyl-2-butenyl 4-diphosphate <=> Isopentenyl diphosphate. 1-Hydroxy-2-methyl-2-butenyl 4-diphosphate + 2 Reduced ferredoxin + 2 H+ <=> Isopentenyl diphosphate + 2 Oxidized ferredoxin + H2O (R05884, EC 1.17.7.4). Catalysed by 4-hydroxy-3-methylbut-2-en-1-yl diphosphate reductase: AMIS_74230.
8. Isopentenyl diphosphate <=> Dimethylallyl diphosphate (R01123, EC 5.3.3.2). Catalysed by isopentenyl-diphosphate Delta-isomerase: AMIS_1450, AMIS_22570.

Reaction sequence 14 (genes listed for only part of it)
1. Malonyl-CoA <=> 3,5,7,9,11,13,15-Heptaoxo-hexadecanoyl-[acp]. 8 Malonyl-CoA + Acyl-carrier protein <=> 3,5,7,9,11,13,15-Heptaoxo-hexadecanoyl-[acp] + 8 CO2 + 8 CoA (R09258, EC 2.3.1.-). Catalysed by minimal PKS ketosynthase (KS/KS alpha): AMIS_50430, AMIS_50640; minimal PKS chain-length factor (CLF/KS beta): AMIS_50420, AMIS_50650; minimal PKS acyl carrier protein: AMIS_50440.
2. 3,5,7,9,11,13,15-Heptaoxo-hexadecanoyl-[acp] <=> 7,9,12-Octaketide intermediate 1 (R09259). Catalysed by minimal PKS ketosynthase (KS/KS alpha): AMIS_50430, AMIS_50640; minimal PKS chain-length factor (CLF/KS beta): AMIS_50420, AMIS_50650; minimal PKS acyl carrier protein: AMIS_50440.
3. 7,9,12-Octaketide intermediate 1 <=> 7,9,12-Octaketide intermediate 2. 7,9,12-Octaketide intermediate 1 + NADPH + H+ <=> 7,9,12-Octaketide intermediate 2 + NADP+ (R09262, EC 1.1.1.-). Catalysed by ketoreductase: AMIS_50680.
4. 7,9,12-Octaketide intermediate 2 <=> 7,9,12-Octaketide intermediate 3. 7,9,12-Octaketide intermediate 2 <=> 7,9,12-Octaketide intermediate 3 + 2 H2O (R09265, EC 4.2.1.-). Catalysed by aromatase: AMIS_50660.
5. 7,9,12-Octaketide intermediate 3 <=> Octaketide bicyclic intermediate. 7,9,12-Octaketide intermediate 3 <=> Octaketide bicyclic intermediate + H2O (R09305, EC 4.-.-.-). Catalysed by cyclase: AMIS_50510.
6. From the substrate of step 1: Malonamoyl-[acyl-carrier protein] + Malonyl-CoA <=> 18-Carbamoyl-3,5,7,9,11,13,15,17-octaoxooctadecanoyl-[acp]. Malonamoyl-[acyl-carrier protein] + 8 Malonyl-CoA <=> 18-Carbamoyl-3,5,7,9,11,13,15,17-octaoxooctadecanoyl-[acp] + 8 CO2 + 8 CoA (R11516, EC 2.3.1.260). Catalysed by minimal PKS ketosynthase (KS/KS alpha): AMIS_50430, AMIS_50640; minimal PKS chain-length factor (CLF/KS beta): AMIS_50420, AMIS_50650; minimal PKS acyl carrier protein: AMIS_50440.
7. 18-Carbamoyl-3,5,7,9,11,13,15,17-octaoxooctadecanoyl-[acp] <=> C-9 Reduced nonaketamide. 18-Carbamoyl-3,5,7,9,11,13,15,17-octaoxooctadecanoyl-[acp] + NADPH + H+ <=> C-9 Reduced nonaketamide + NADP+ (R06642, EC 1.1.1.-). Catalysed by ketoreductase: AMIS_50680.
8. C-9 Reduced nonaketamide <=> Nonaketamide monocyclic intermediate. Reaction R09187. No gene is listed for this step.
9. Nonaketamide monocyclic intermediate <=> Nonaketamide tricyclic intermediate. Reaction R09188. No gene is listed for this step.
10. From the substrate of step 6: Malonyl-CoA <=> 3,5,7,9,11,13,15,17,19-Nonaoxo-eicosanoyl-[acp]. 10 Malonyl-CoA + Acyl-carrier protein <=> 3,5,7,9,11,13,15,17,19-Nonaoxo-eicosanoyl-[acp] + 10 CO2 + 10 CoA (R06643, EC 2.3.1.235, 2.3.1.-). Catalysed by minimal PKS ketosynthase (KS/KS alpha): AMIS_50430, AMIS_50640; minimal PKS chain-length factor (CLF/KS beta): AMIS_50420, AMIS_50650; minimal PKS acyl carrier protein: AMIS_50440.
11. 3,5,7,9,11,13,15,17,19-Nonaoxo-eicosanoyl-[acp] <=> 7,9,12-Decaketide intermediate 1. Reaction R09260. No gene is listed for this step.
12. 7,9,12-Decaketide intermediate 1 <=> 7,9,12-Decaketide intermediate 2. 7,9,12-Decaketide intermediate 1 + NADPH + H+ <=> 7,9,12-Decaketide intermediate 2 + NADP+ (R09263, EC 1.1.1.-). Catalysed by ketoreductase: AMIS_50680.
13. 7,9,12-Decaketide intermediate 2 <=> 7,9,12-Decaketide intermediate 3. Reaction R09266. No gene is listed for this step.
14. 7,9,12-Decaketide intermediate 3 <=> Deoxynogalonate. Reaction R09325. No gene is listed for this step.
15. From the product of step 10: 3,5,7,9,11,13,15,17,19-Nonaoxo-eicosanoyl-[acp] <=> 7,12-Decaketide intermediate 1. Reaction R09268. No gene is listed for this step.
16. 7,12-Decaketide intermediate 1 <=> Decaketide tricyclic intermediate. Reaction R09350. No gene is listed for this step.
17. From the product of step 10: 3,5,7,9,11,13,15,17,19-Nonaoxo-eicosanoyl-[acp] <=> 9,14-Decaketide intermediate 1. Reaction R09269. No gene is listed for this step.

Reaction sequence 15
1. L-Glutamyl-tRNA(Glu) <=> (S)-4-Amino-5-oxopentanoate. Reaction R04109 (AMIS_75820), as in step 2 of reaction sequence 10.
2. (S)-4-Amino-5-oxopentanoate <=> 5-Aminolevulinate. Reaction R02272 (AMIS_1860, AMIS_27280, AMIS_36360), as in step 3 of reaction sequence 10.
3. 5-Aminolevulinate <=> Porphobilinogen. Reaction R00036 (AMIS_75790), as in step 4 of reaction sequence 10.
4. Porphobilinogen <=> Hydroxymethylbilane. Reaction R00084 (AMIS_5580, AMIS_75810), as in step 5 of reaction sequence 10.
5. Hydroxymethylbilane <=> Uroporphyrinogen III. Reaction R03165 (AMIS_38480, AMIS_6550, AMIS_75800), as in step 6 of reaction sequence 10.
6. Uroporphyrinogen III <=> Coproporphyrinogen III. Reaction R03197 (AMIS_68300), as in step 7 of reaction sequence 10.
7. Coproporphyrinogen III <=> Coproporphyrin III. Coproporphyrinogen III + 3 Oxygen <=> Coproporphyrin III + 3 Hydrogen peroxide (R04178, EC 1.3.3.15). Catalysed by protoporphyrinogen/coproporphyrinogen III oxidase: AMIS_68290.
8. Coproporphyrin III <=> Fe-coproporphyrin III. Fe-coproporphyrin III + 2 H+ <=> Coproporphyrin III + Fe2+ (R11329, EC 4.99.1.9). Catalysed by protoporphyrin/coproporphyrin ferrochelatase: AMIS_16710.
9. Fe-coproporphyrin III <=> Heme. Fe-coproporphyrin III + 2 Hydrogen peroxide <=> Heme + 2 CO2 + 4 H2O (R11522, EC 1.3.98.5). Catalysed by hydrogen peroxide-dependent heme synthase: AMIS_68280.

Reaction sequence 16
1. ADP <=> dADP. dADP + Thioredoxin disulfide + H2O <=> Thioredoxin + ADP (R02017, EC 1.17.4.1). Catalysed by ribonucleoside-diphosphate reductase alpha chain: AMIS_18560, AMIS_68910; ribonucleoside-diphosphate reductase beta chain: AMIS_18550.
2. dADP <=> dATP. ATP + dADP <=> ADP + dATP (R01137, EC 2.7.4.6). Catalysed by nucleoside-diphosphate kinase: AMIS_11330.
3. New starting compound: GDP <=> dGDP. dGDP + Thioredoxin disulfide + H2O <=> GDP + Thioredoxin (R02019, EC 1.17.4.1). Catalysed by ribonucleoside-diphosphate reductase alpha chain: AMIS_18560, AMIS_68910; ribonucleoside-diphosphate reductase beta chain: AMIS_18550.
4. dGDP <=> dGTP. ATP + dGDP <=> ADP + dGTP (R01857, EC 2.7.4.6). Catalysed by nucleoside-diphosphate kinase: AMIS_11330.
5. New starting compound: CDP <=> dCDP. dCDP + Thioredoxin disulfide + H2O <=> Thioredoxin + CDP (R02024, EC 1.17.4.1). Catalysed by ribonucleoside-diphosphate reductase alpha chain: AMIS_18560, AMIS_68910; ribonucleoside-diphosphate reductase beta chain: AMIS_18550.
6. dCDP <=> dCTP. ATP + dCDP <=> ADP + dCTP (R02326, EC 2.7.4.6). Catalysed by nucleoside-diphosphate kinase: AMIS_11330.
7. New starting compound: UDP <=> dUDP. dUDP + Thioredoxin disulfide + H2O <=> Thioredoxin + UDP (R02018, EC 1.17.4.1). Catalysed by ribonucleoside-diphosphate reductase alpha chain: AMIS_18560, AMIS_68910; ribonucleoside-diphosphate reductase beta chain: AMIS_18550.
8. dUDP <=> dUTP. ATP + dUDP <=> ADP + dUTP (R02331, EC 2.7.4.6). Catalysed by nucleoside-diphosphate kinase: AMIS_11330.

Reaction sequence 17
1. L-Glutamyl-tRNA(Glu) <=> (S)-4-Amino-5-oxopentanoate. Reaction R04109 (AMIS_75820), as in step 2 of reaction sequence 10.
2. (S)-4-Amino-5-oxopentanoate <=> 5-Aminolevulinate. Reaction R02272 (AMIS_1860, AMIS_27280, AMIS_36360), as in step 3 of reaction sequence 10.
3. 5-Aminolevulinate <=> Porphobilinogen. Reaction R00036 (AMIS_75790), as in step 4 of reaction sequence 10.
4. Porphobilinogen <=> Hydroxymethylbilane. Reaction R00084 (AMIS_5580, AMIS_75810), as in step 5 of reaction sequence 10.
5. Hydroxymethylbilane <=> Uroporphyrinogen III. Reaction R03165 (AMIS_38480, AMIS_6550, AMIS_75800), as in step 6 of reaction sequence 10.
6. Uroporphyrinogen III <=> Precorrin 2. 2 S-Adenosyl-L-methionine + Uroporphyrinogen III <=> 2 S-Adenosyl-L-homocysteine + Precorrin 2 (R03194, EC 2.1.1.107). Catalysed by uroporphyrin-III C-methyltransferase / precorrin-2 dehydrogenase / sirohydrochlorin ferrochelatase: AMIS_10880; uroporphyrinogen III methyltransferase / synthase: AMIS_75800.
7. Precorrin 2 <=> Sirohydrochlorin. Precorrin 2 + NAD+ <=> Sirohydrochlorin + NADH + H+ (R03947, EC 1.3.1.76). Catalysed by uroporphyrin-III C-methyltransferase / precorrin-2 dehydrogenase / sirohydrochlorin ferrochelatase: AMIS_10880.
8. Sirohydrochlorin <=> Siroheme. Siroheme + 2 H+ <=> Fe2+ + Sirohydrochlorin (R02864, EC 4.99.1.4). Catalysed by uroporphyrin-III C-methyltransferase / precorrin-2 dehydrogenase / sirohydrochlorin ferrochelatase: AMIS_10880.

Reaction sequence 18
1. D-Fructose 6-phosphate <=> D-Glucosamine 6-phosphate. L-Glutamine + D-Fructose 6-phosphate <=> L-Glutamate + D-Glucosamine 6-phosphate (R00768, EC 2.6.1.16). Catalysed by glutamine---fructose-6-phosphate transaminase (isomerizing): AMIS_6610, AMIS_72270, AMIS_72980.
2. D-Glucosamine 6-phosphate <=> alpha-D-Glucosamine 1-phosphate. alpha-D-Glucosamine 1-phosphate <=> D-Glucosamine 6-phosphate (R02060, EC 5.4.2.10). Catalysed by phosphoglucosamine mutase: AMIS_6580.
3. alpha-D-Glucosamine 1-phosphate <=> N-Acetyl-alpha-D-glucosamine 1-phosphate. Acetyl-CoA + alpha-D-Glucosamine 1-phosphate <=> CoA + N-Acetyl-alpha-D-glucosamine 1-phosphate (R05332, EC 2.3.1.157). Catalysed by bifunctional UDP-N-acetylglucosamine pyrophosphorylase / glucosamine-1-phosphate N-acetyltransferase: AMIS_75030.
4. N-Acetyl-alpha-D-glucosamine 1-phosphate <=> UDP-N-acetyl-alpha-D-glucosamine. UTP + N-Acetyl-alpha-D-glucosamine 1-phosphate <=> Diphosphate + UDP-N-acetyl-alpha-D-glucosamine (R00416, EC 2.7.7.23). Catalysed by bifunctional UDP-N-acetylglucosamine pyrophosphorylase / glucosamine-1-phosphate N-acetyltransferase: AMIS_75030.
5. UDP-N-acetyl-alpha-D-glucosamine <=> UDP-N-acetyl-3-(1-carboxyvinyl)-D-glucosamine. Phosphoenolpyruvate + UDP-N-acetyl-alpha-D-glucosamine <=> UDP-N-acetyl-3-(1-carboxyvinyl)-D-glucosamine + Orthophosphate (R00660, EC 2.5.1.7). Catalysed by UDP-N-acetylglucosamine 1-carboxyvinyltransferase: AMIS_14070, AMIS_71860.
6. UDP-N-acetyl-3-(1-carboxyvinyl)-D-glucosamine <=> UDP-N-acetylmuramate. UDP-N-acetylmuramate + NAD+ <=> UDP-N-acetyl-3-(1-carboxyvinyl)-D-glucosamine + NADH + H+ (R03191, EC 1.3.1.98). Catalysed by UDP-N-acetylmuramate dehydrogenase: murB (AMIS_76600). Alternatively: UDP-N-acetylmuramate + NADP+ <=> UDP-N-acetyl-3-(1-carboxyvinyl)-D-glucosamine + NADPH + H+ (R03192, EC 1.3.1.98). Catalysed by UDP-N-acetylmuramate dehydrogenase: murB.

Reaction sequence 19
1. L-Glutamate <=> N-Acetyl-L-glutamate. Acetyl-CoA + L-Glutamate <=> CoA + N-Acetyl-L-glutamate (R00259, EC 2.3.1.1). Catalysed by amino-acid N-acetyltransferase: AMIS_7600; glutamate N-acetyltransferase / amino-acid N-acetyltransferase: AMIS_61570; N-acetylglutamate synthase: AMIS_73660.
2. N-Acetyl-L-glutamate <=> N-Acetyl-L-glutamate 5-phosphate. ATP + N-Acetyl-L-glutamate <=> ADP + N-Acetyl-L-glutamate 5-phosphate (R02649, EC 2.7.2.8). Catalysed by acetylglutamate kinase: AMIS_61560.
3. N-Acetyl-L-glutamate 5-phosphate <=> N-Acetyl-L-glutamate 5-semialdehyde. N-Acetyl-L-glutamate 5-semialdehyde + Orthophosphate + NADP+ <=> N-Acetyl-L-glutamate 5-phosphate + NADPH + H+ (R03443, EC 1.2.1.38). Catalysed by N-acetyl-gamma-glutamyl-phosphate reductase: AMIS_61580.
4. N-Acetyl-L-glutamate 5-semialdehyde <=> N-Acetylornithine. N-Acetylornithine + 2-Oxoglutarate <=> N-Acetyl-L-glutamate 5-semialdehyde + L-Glutamate (R02283, EC 2.6.1.11). Catalysed by acetylornithine/N-succinyldiaminopimelate aminotransferase: AMIS_61550.
5. N-Acetylornithine <=> L-Ornithine. N-Acetylornithine + H2O <=> Acetate + L-Ornithine (R00669, EC 3.5.1.16). Catalysed by acetylornithine deacetylase: AMIS_39760. Alternatively: N-Acetylornithine + L-Glutamate <=> L-Ornithine + N-Acetyl-L-glutamate (R02282, EC 2.3.1.35). Catalysed by glutamate N-acetyltransferase / amino-acid N-acetyltransferase: AMIS_61570.

Reaction sequence 20
1. Acetyl-CoA + Oxaloacetate <=> Citrate. Reaction R00351 (AMIS_38370, AMIS_38380, AMIS_3890, AMIS_45810, AMIS_54330), as in step 1 of reaction sequence 2.
2. Citrate <=> cis-Aconitate. Reaction R01325 (AMIS_16520), as in step 2 of reaction sequence 2.
3. cis-Aconitate <=> Isocitrate. Reaction R01900 (AMIS_16520), as in step 2 of reaction sequence 2.
4. Isocitrate <=> Glyoxylate. Isocitrate <=> Succinate + Glyoxylate (R00479, EC 4.1.3.1). Catalysed by isocitrate/methylisocitrate lyase: AMIS_52590.
5. Acetyl-CoA + Glyoxylate <=> (S)-Malate. (S)-Malate + CoA <=> Acetyl-CoA + H2O + Glyoxylate (R00472, EC 2.3.3.9). Catalysed by malate synthase: AMIS_52600, AMIS_63770.
6. (S)-Malate <=> Oxaloacetate. Reaction R00342 (AMIS_33680), as in step 10 of reaction sequence 2.

Reaction sequence 21
1. L-Aspartate <=> Iminoaspartate. L-Aspartate + Oxygen <=> Iminoaspartate + Hydrogen peroxide (R00481, EC 1.4.3.16). Catalysed by L-aspartate oxidase: nadB (AMIS_77740).
2. Iminoaspartate <=> Quinolinate. Quinolinate + 2 H2O + Orthophosphate <=> Iminoaspartate + Glycerone phosphate (R04292, EC 2.5.1.72). Catalysed by quinolinate synthase: AMIS_14080.
3. Quinolinate <=> Nicotinate D-ribonucleotide. Nicotinate D-ribonucleotide + Diphosphate + CO2 <=> Quinolinate + 5-Phospho-alpha-D-ribose 1-diphosphate (R03348, EC 2.4.2.19). Catalysed by nicotinate-nucleotide pyrophosphorylase (carboxylating): nadC (AMIS_77730).
4. Nicotinate D-ribonucleotide <=> Deamino-NAD+. ATP + Nicotinate D-ribonucleotide <=> Diphosphate + Deamino-NAD+ (R03005, EC 2.7.7.18). Catalysed by nicotinate-nucleotide adenylyltransferase: AMIS_11510.
5. Deamino-NAD+ <=> NAD+. ATP + Deamino-NAD+ + Ammonia <=> AMP + Diphosphate + NAD+ (R00189, EC 6.3.1.5). Catalysed by NAD+ synthase: AMIS_42150. Alternatively: ATP + Deamino-NAD+ + L-Glutamine + H2O <=> AMP + Diphosphate + NAD+ + L-Glutamate (R00257, EC 6.3.5.1). Catalysed by NAD+ synthase (glutamine-hydrolysing): AMIS_13490.

Reaction sequence 22
1. L-Aspartate <=> 4-Phospho-L-aspartate. Reaction R00480 (AMIS_78380), as in step 1 of reaction sequence 9.
2. 4-Phospho-L-aspartate <=> L-Aspartate 4-semialdehyde. Reaction R02291 (AMIS_13440, AMIS_78370), as in step 2 of reaction sequence 9.
3. L-Aspartate 4-semialdehyde <=> L-Homoserine. L-Homoserine + NAD+ <=> L-Aspartate 4-semialdehyde + NADH + H+ (R01773, EC 1.1.1.3). Catalysed by homoserine dehydrogenase: AMIS_72250. Alternatively: L-Homoserine + NADP+ <=> L-Aspartate 4-semialdehyde + NADPH + H+ (R01775, EC 1.1.1.3). Catalysed by homoserine dehydrogenase: AMIS_72250.
4. L-Homoserine <=> O-Phospho-L-homoserine. ATP + L-Homoserine <=> ADP + O-Phospho-L-homoserine (R01771, EC 2.7.1.39). Catalysed by homoserine kinase: AMIS_72170; homoserine kinase type II: AMIS_37150.
5. O-Phospho-L-homoserine <=> L-Threonine. O-Phospho-L-homoserine + H2O <=> L-Threonine + Orthophosphate (R01466, EC 4.2.3.1). Catalysed by threonine synthase: AMIS_72260, AMIS_77090.

Reaction sequence 23 (genes listed for only part of it)
1. Geranylgeranyl diphosphate <=> Prephytoene diphosphate. 2 Geranylgeranyl diphosphate <=> Diphosphate + Prephytoene diphosphate (R02065, EC 2.5.1.32). Catalysed by 15-cis-phytoene synthase: crtB (AMIS_1480).
2. Prephytoene diphosphate <=> 15-cis-Phytoene. Prephytoene diphosphate <=> Diphosphate + 15-cis-Phytoene (R04218, EC 2.5.1.32). Catalysed by 15-cis-phytoene synthase: crtB.
3. 15-cis-Phytoene <=> 15,9'-dicis-Phytofluene. Reaction R09653. No gene is listed for this step.
4. 15,9'-dicis-Phytofluene <=> 9,15,9'-tricis-zeta-Carotene. Reaction R09654. No gene is listed for this step.
5. 9,15,9'-tricis-zeta-Carotene <=> 9,9'-dicis-zeta-Carotene. Reaction R09655. No gene is listed for this step.
6. 9,9'-dicis-zeta-Carotene <=> 7,9,9'-tricis-Neurosporene. Reaction R09656. No gene is listed for this step.
7. 7,9,9'-tricis-Neurosporene <=> 7,9,7',9'-tetracis-Lycopene. Reaction R09658. No gene is listed for this step.
8. 7,9,7',9'-tetracis-Lycopene <=> Lycopene. Reaction R07512. No gene is listed for this step.
9. From the product of step 2: 15-cis-Phytoene <=> all-trans-Phytofluene. 15-cis-Phytoene + Acceptor <=> all-trans-Phytofluene + Reduced acceptor (R09692, EC 1.3.99.28, 1.3.99.29, 1.3.99.31). Catalysed by phytoene desaturase: AMIS_1460.
10. all-trans-Phytofluene <=> all-trans-zeta-Carotene. all-trans-Phytofluene + Acceptor <=> all-trans-zeta-Carotene + Reduced acceptor (R04787, EC 1.3.99.28, 1.3.99.29, 1.3.99.31). Catalysed by phytoene desaturase: AMIS_1460.
11. all-trans-zeta-Carotene <=> all-trans-Neurosporene. all-trans-zeta-Carotene + Reduced acceptor + Oxygen <=> all-trans-Neurosporene + 2 H2O + Acceptor (R04798, EC 1.3.99.26, 1.3.99.28, 1.3.99.31). Catalysed by phytoene desaturase: AMIS_1460.
12. all-trans-Neurosporene <=> Lycopene. all-trans-Neurosporene + Reduced acceptor + Oxygen <=> Lycopene + Acceptor + 2 H2O (R04800, EC 1.3.99.26, 1.3.99.31). Catalysed by phytoene desaturase: AMIS_1460.

Reaction sequence 24
1. Xanthine <=> Urate. Xanthine + NAD+ + H2O <=> Urate + NADH + H+ (R02103, EC 1.17.1.4). Catalysed by xanthine dehydrogenase YagR molybdenum-binding subunit: AMIS_38880; xanthine dehydrogenase YagS FAD-binding subunit: AMIS_38890; xanthine dehydrogenase YagT iron-sulfur-binding subunit: AMIS_38900.
2. Urate <=> 5-Hydroxyisourate. Urate + Oxygen + H2O <=> 5-Hydroxyisourate + Hydrogen peroxide (R02106, EC 1.7.3.3). Catalysed by urate oxidase: AMIS_63790.
3. 5-Hydroxyisourate <=> 5-Hydroxy-2-oxo-4-ureido-2,5-dihydro-1H-imidazole-5-carboxylate. 5-Hydroxyisourate + H2O <=> 5-Hydroxy-2-oxo-4-ureido-2,5-dihydro-1H-imidazole-5-carboxylate (R06601, EC 3.5.2.17). Catalysed by 5-hydroxyisourate hydrolase: AMIS_63800.
4. 5-Hydroxy-2-oxo-4-ureido-2,5-dihydro-1H-imidazole-5-carboxylate <=> (S)-Allantoin. 5-Hydroxy-2-oxo-4-ureido-2,5-dihydro-1H-imidazole-5-carboxylate <=> (S)-Allantoin + CO2 (R06604, EC 4.1.1.97). Catalysed by 2-oxo-4-hydroxy-4-carboxy-5-ureidoimidazoline decarboxylase: AMIS_63810.
5. (S)-Allantoin <=> Allantoate. (S)-Allantoin + H2O <=> Allantoate (R02425, EC 3.5.2.5). Catalysed by allantoinase: AMIS_63730.
6. Allantoate <=> Urea. Allantoate + H2O <=> (S)-Ureidoglycolate + Urea (R02422, EC 3.5.3.4). Catalysed by allantoicase: AMIS_63720.

Reaction sequence 25
1. UDP <=> dUDP. Reaction R02018 (AMIS_18560, AMIS_68910, AMIS_18550), as in step 7 of reaction sequence 16.
2. dUDP <=> dUTP. Reaction R02331 (AMIS_11330), as in step 8 of reaction sequence 16.
3. dUTP <=> dUMP. dUTP + H2O <=> dUMP + Diphosphate (R02100, EC 3.6.1.23). Catalysed by dUTP diphosphatase: AMIS_68510.
4. dUMP <=> dTMP. dUMP + 5,10-Methylenetetrahydrofolate <=> Dihydrofolate + dTMP (R02101, EC 2.1.1.45). Catalysed by thymidylate synthase: AMIS_68240.
5. dTMP <=> dTDP. ATP + dTMP <=> ADP + dTDP (R02094, EC 2.7.4.9). Catalysed by dTMP kinase: AMIS_10490, AMIS_3330.
6. dTDP <=> dTTP. ATP + dTDP <=> ADP + dTTP (R02093, EC 2.7.4.6). Catalysed by nucleoside-diphosphate kinase: AMIS_11330.

Reaction sequence 26 (genes listed for only part of it)
1. AMP <=> IMP. Reaction R00181. No gene is listed for this step.
2. IMP <=> Inosine. IMP + H2O <=> Inosine + Orthophosphate (R01126, EC 3.1.3.5). Catalysed by 5'-nucleotidase: AMIS_5080, AMIS_7110; 5'-nucleotidase: AMIS_16720; 5'/3'-nucleotidase: surE (AMIS_12950).
3. From the substrate of step 1: AMP <=> Adenosine. AMP + H2O <=> Adenosine + Orthophosphate (R00183, EC 3.1.3.5). Catalysed by 5'-nucleotidase: AMIS_5080, AMIS_7110; 5'-nucleotidase: AMIS_16720; 5'/3'-nucleotidase: surE.
4. Adenosine <=> Inosine. Adenosine + H2O <=> Inosine + Ammonia (R01560, EC 3.5.4.4). Catalysed by adenosine deaminase: AMIS_47030, AMIS_74780.
5. Inosine <=> Hypoxanthine. Inosine + Orthophosphate <=> Hypoxanthine + alpha-D-Ribose 1-phosphate (R01863, EC 2.4.2.1). Catalysed by purine-nucleoside phosphorylase: AMIS_78590.
6. Hypoxanthine <=> Xanthine. Hypoxanthine + NAD+ + H2O <=> Xanthine + NADH + H+ (R01768, EC 1.17.1.4). Catalysed by xanthine dehydrogenase YagR molybdenum-binding subunit: AMIS_38880; xanthine dehydrogenase YagS FAD-binding subunit: AMIS_38890; xanthine dehydrogenase YagT iron-sulfur-binding subunit: AMIS_38900.
7. Xanthine <=> Urate. Reaction R02103 (AMIS_38880, AMIS_38890, AMIS_38900), as in step 1 of reaction sequence 24.

Reaction sequence 27
1. Chorismate <=> 3-[(1-Carboxyvinyl)oxy]benzoate. Chorismate <=> 3-[(1-Carboxyvinyl)oxy]benzoate + H2O (R10666, EC 4.2.1.151). Catalysed by chorismate dehydratase: AMIS_2170.
2. 3-[(1-Carboxyvinyl)oxy]benzoate <=> 6-Amino-6-deoxyfutalosine. S-Adenosyl-L-methionine + 3-[(1-Carboxyvinyl)oxy]benzoate + H2O <=> 6-Amino-6-deoxyfutalosine + L-Methionine + HCO3- (R10667, EC 2.5.1.120). Catalysed by aminodeoxyfutalosine synthase: AMIS_2050.
3. 6-Amino-6-deoxyfutalosine <=> Futalosine. 6-Amino-6-deoxyfutalosine + H2O <=> Futalosine + Ammonia (R10695, EC 3.5.4.40). Catalysed by aminodeoxyfutalosine deaminase: AMIS_63020.
4. Futalosine <=> Dehypoxanthine futalosine. Futalosine + H2O <=> Dehypoxanthine futalosine + Hypoxanthine (R08587, EC 3.2.2.26). Catalysed by futalosine hydrolase: AMIS_3780.
5. Dehypoxanthine futalosine <=> Cyclic dehypoxanthine futalosine. Dehypoxanthine futalosine + S-Adenosyl-L-methionine <=> Cyclic dehypoxanthine futalosine + 5'-Deoxyadenosine + L-Methionine (R08588, EC 1.21.98.1). Catalysed by cyclic dehypoxanthinyl futalosine synthase: AMIS_2210.
6. Cyclic dehypoxanthine futalosine <=> 1,4-Dihydroxy-6-naphthoate. Cyclic dehypoxanthine futalosine <=> 1,4-Dihydroxy-6-naphthoate + Glycerone (R08589, EC 4.1.99.29). Catalysed by 5,8-dihydroxy-2-naphthoate synthase: AMIS_3720.

Reaction sequence 28
1. Ammonia <=> L-Glutamine. ATP + L-Glutamate + Ammonia <=> ADP + Orthophosphate + L-Glutamine (R00253, EC 6.3.1.2). Catalysed by glutamine synthetase: AMIS_13500, AMIS_13650, AMIS_37080, AMIS_69780.
2. L-Glutamine <=> Carbamoyl phosphate. 2 ATP + L-Glutamine + HCO3- + H2O <=> 2 ADP + Orthophosphate + L-Glutamate + Carbamoyl phosphate (R00575, EC 6.3.5.5). Catalysed by carbamoyl-phosphate synthase large subunit: AMIS_58730, AMIS_62140; carbamoyl-phosphate synthase small subunit: AMIS_62150.
3. Carbamoyl phosphate <=> L-Citrulline. Carbamoyl phosphate + L-Ornithine <=> Orthophosphate + L-Citrulline (R01398, EC 2.1.3.3). Catalysed by ornithine carbamoyltransferase: AMIS_61540.
4. L-Citrulline <=> N-(L-Arginino)succinate. ATP + L-Citrulline + L-Aspartate <=> AMP + Diphosphate + N-(L-Arginino)succinate (R01954, EC 6.3.4.5). Catalysed by argininosuccinate synthase: AMIS_61510.

This pathway is Metabolic pathways - Actinoplanes missouriensis.
KEGG pathway ams01100
